Organism: Escherichia coli
Category: Metabolite Pathway / Metabolic

Summary
Phospholipids are membrane components in E. coli. The major phospholipids of E. coli are phosphatidylethanolamine, phosphatidylglycerol, and cardiolipin. All phospholipids contain sn-glycerol-3-phosphate esterified with fatty acids at the sn-1 and sn-2 positions. The reaction starts from a glycerone phosphate (dihydroxyacetone phosphate) produced in glycolysis. The glycerone phosphate is transformed into an sn-glycerol 3-phosphate (glycerol 3 phosphate) by NADPH-driven glycerol-3-phosphate dehydrogenase. sn-Glycerol 3-phosphate is transformed to a 1-acyl-sn-glycerol 3-phosphate (lysophosphatidic acid). This can be achieved by an sn-glycerol-3-phosphate acyltransferase that interacts either with a long-chain acyl-CoA or with an acyl-[acp]. The 1-acyl-sn-glycerol 3-phosphate is transformed into a 1,2-diacyl-sn-glycerol 3-phosphate (phosphatidic acid) through a 1-acylglycerol-3-phosphate O-acyltransferase. This compound is then converted into a CPD-diacylglycerol through a CTP phosphatidate cytididyltransferase. CPD-diacylglycerol can be transformed either into an L-1-phosphatidylserine or an L-1-phosphatidylglycerol-phosphate through a phosphatidylserine synthase or a phosphatidylglycerophosphate synthase, respectively. The L-1-phosphatidylserine transforms into L-1-phosphatidylethanolamine through a phosphatidylserine decarboxylase. On the other hand, L-1-phosphatidylglycerol-phosphate gets transformed into an L-1-phosphatidyl-glycerol through a phosphatidylglycerophosphatase. These 2 products combine to produce a cardiolipin and an ethanolamine. The L-1 phosphatidyl-glycerol can also interact with cardiolipin synthase resulting in a glycerol and a cardiolipin.

Reactions
1. Dihydroxyacetone phosphate + Hydrogen Ion + NADPH => NADP + Glycerol 3-phosphate; catalyst: glycerol-3-phosphate dehydrogenase (aerobic) (gpsA); EC 1.1.1.94
2. Acyl carrier protein (acpP) + Glycerol 3-phosphate => Acyl carrier protein (acpP) + LPA(18:1(9Z)/0:0); catalyst: Glycerol-3-phosphate acyltransferase (plsB)
3. LPA(18:1(9Z)/0:0) + Stearoyl-CoA => Coenzyme A + DG(19:1(9Z)/18:1(9Z)/0:0); catalyst: 1-acyl-sn-glycerol-3-phosphate acyltransferase (plsC)
4. Cytidine triphosphate + Hydrogen Ion + DG(19:1(9Z)/18:1(9Z)/0:0) => CDP-DG(19:1(9Z)/18:1(9Z)) + Pyrophosphate; catalyst: Phosphatidate cytidylyltransferase (cdsA)
5. CDP-DG(19:1(9Z)/18:1(9Z)) + Glycerol 3-phosphate => Cytidine monophosphate + Hydrogen Ion + PGP(18:1(9Z)/18:1(9Z)); catalyst: CDP-diacylglycerol--glycerol-3-phosphate 3-phosphatidyltransferase (pgsA)
6. CDP-DG(19:1(9Z)/18:1(9Z)) + L-Serine => Cytidine monophosphate + Hydrogen Ion + PS(19:iso/18:1(9Z)); catalyst: CDP-diacylglycerol--serine O-phosphatidyltransferase (pssA)
7. Acyl carrier protein (acpP) + LPA(18:1(9Z)/0:0) => Acyl carrier protein (acpP) + DG(19:1(9Z)/18:1(9Z)/0:0); catalyst: 1-acyl-sn-glycerol-3-phosphate acyltransferase (plsC)
8. Octadecenoyl-CoA (N-C18:1CoA) + Glycerol 3-phosphate => Coenzyme A + LPA(18:1(9Z)/0:0); catalyst: Glycerol-3-phosphate acyltransferase (plsB)
9. Water + PGP(16:0/16:0) => PG(15:0/16:1) + Phosphate; catalyst: phosphatidylglycerophosphatase (pgpB, pgpA)
10. Hydrogen Ion + PS(16:0/16:0) => Carbon dioxide + PE(15:0/16:0); catalyst: Phosphatidylserine decarboxylase proenzyme (psd)
11. PG(15:0/16:1) + PE(15:0/16:0) => Ethanolamine + CL(15:0cyclo/16:0/16:1(9Z)/15:0cyclo); catalyst: cardiolipin synthase c (clsC)

Linked pathways
glycolysis and pyruvate dehydrogenase (SMP00807)

Proteins
1-acyl-sn-glycerol-3-phosphate acyltransferase (plsC, P26647); Glycerol-3-phosphate dehydrogenase [NAD(P)+] (gpsA, P0A6S7); Phosphatidylglycerophosphatase A (pgpA, P18200); CDP-diacylglycerol--serine O-phosphatidyltransferase (pssA, P23830); Acyl carrier protein (acpP, P0A6A8); Glycerol-3-phosphate acyltransferase (plsB, P0A7A7); CDP-diacylglycerol--glycerol-3-phosphate 3-phosphatidyltransferase (pgsA, P0ABF8); cardiolipin synthase c (clsC, P75919); Phosphatidate cytidylyltransferase (cdsA, P0ABG1); Phosphatidylserine decarboxylase proenzyme (psd, P0A8K1); Phosphatidylglycerophosphatase B (pgpB, P0A924)

Metabolites
CDP-DG(19:1(9Z)/18:1(9Z)); CL(15:0cyclo/16:0/16:1(9Z)/15:0cyclo); Carbon dioxide; Coenzyme A; Cytidine monophosphate; Cytidine triphosphate; DG(19:1(9Z)/18:1(9Z)/0:0); Dihydroxyacetone phosphate; Ethanolamine; Glycerol 3-phosphate; Hydrogen Ion; L-Serine; LPA(18:1(9Z)/0:0); NADP; NADPH; Octadecenoyl-CoA (N-C18:1CoA); PE(15:0/16:0); PG(15:0/16:1); PGP(16:0/16:0); PGP(18:1(9Z)/18:1(9Z)); PS(16:0/16:0); PS(19:iso/18:1(9Z)); Phosphate; Pyrophosphate; Stearoyl-CoA; Water

References
PMID 26443744, PMID 8041620, PMID 9278503, PMID 16738553, PMID 10074094, PMID 6251087, PMID 6997313, PMID 1557036, PMID 2995358, PMID 2002065, PMID 9205837, PMID 3042771, PMID 7610040, PMID 3003065, PMID 8195097, PMID 9097040, PMID 2846511, PMID 8940025

Pathway: Phospholipid Biosynthesis CL(15:0cycw5/16:0/16:1(9Z)/15:0cycw5) (SMP0001123, PW001107)